# Sulfur relay system - Sphingobacterium sp. B29
KEGG pathway sphn04122
Organism: Sphingobacterium sp. B29 (Prokaryotes > Bacteria > Bacteroidota > Sphingobacterium)
Projected from a reference pathway through KEGG orthologs, so not all of it need apply to this organism.
Class: Genetic Information Processing > Folding, sorting and degradation

Ubiquitin and ubiquitin-like proteins (Ubls) are signalling messengers that control many cellular functions, such as cell proliferation, apoptosis, and DNA repair. It is suggested that Ub-protein modification evolved from prokaryotic sulfurtransfer systems. Molybdenum cofactor (Moco) and thiamin are sulfur-containing cofactors whose biosynthesis includes a key sulfur transfer step that uses unique sulfur carrier proteins, MoaD and ThiS. Ubiquitin, MoaD, and ThiS are all structurally related proteins whose C-termini are activated through adenylation by homologous E1-like enzymes. s2T biosynthesis may share similar chemistry with Moco and thiamin synthesis. In Saccharomyces cerevisiae, Urm1 and Uba4 function as part of a ubl protein conjugation system, though they have sequence homology to bacterial sulfur-transfer enzymes and the ability to function in sulfur transfer.

## Interactions and regulation (reference wiring, genes placed by orthology)
  Key: -> activation, -| inhibition, => induced expression, =| repressed expression, --- binding, -+- dissociation, ..> indirect effect, -/- lost interaction, ... state change.
  BV902_07040 [iscS]/BV902_19760 [iscS]/BV902_21560 [iscS] -> BV902_06930 [TST]
  BV902_07040 [iscS]/BV902_19760 [iscS]/BV902_21560 [iscS] -> BV902_10105 [moeB]/BV902_18150 [moeB]/BV902_21545 [moeZR]

## Genes
  BV902_22815: tRNA(5-methylaminomethyl-2-thiouridine)-methyltransferase [K00566; EC 2.8.1.13]
  BV902_06930: hypothetical protein [K01011; EC 2.8.1.1, 2.8.1.2]
  BV902_21550: molybdopterin converting factor [K03635; EC 2.8.1.12]
  BV902_21520: cyclic pyranopterin phosphate synthase MoaA [K03639; EC 4.1.99.22]
  BV902_07040: cysteine desulfurase [K04487; EC 2.8.1.7]
  BV902_19760: IscS subfamily cysteine desulfurase [K04487; EC 2.8.1.7]
  BV902_21560: IscS subfamily cysteine desulfurase [K04487; EC 2.8.1.7]
  BV902_10105: hypothetical protein [K21029; EC 2.7.7.80]
  BV902_18150: thiamine biosynthesis protein ThiF [K21029; EC 2.7.7.80]
  BV902_21545: hypothetical protein [K21147; EC 2.7.7.80, 2.7.7.-, 2.8.1.11, 2.8.1.-]
